One subsystem of SRR9220518.asm1 (Gibbons-Lab/2021_microbiome_course_data), a genome-scale metabolic model of an organism or community that the file does not name: 162 reactions and 129 genes.
The model file names no subsystems; reactions are grouped by the subsystem or pathway that their identifiers have in BiGG, VMH, KEGG or MetaCyc, so a group may be only a fragment of its pathway.

1. 2 Phosphoglycolate transport inout via proton symport
   2-Phosphoglycolate [extracellular space] + H+ [extracellular space] ⇌ 2-Phosphoglycolate [cytosol] + H+ [cytosol]

2. 3 methylbutanoic acid transport H symport
   3 methylbutanoic acid [cytosol] + H+ [cytosol] ⇌ 3 methylbutanoic acid [extracellular space] + H+ [extracellular space]

3. MNXR68734
   4-Hydroxy-benzyl alcohol [extracellular space] ⇌ 4-Hydroxy-benzyl alcohol [cytosol]

4. Trans-4-Hydroxy-L-proline transport (transport mechanism unknown - evidence from biolog data)
   Trans 4 Hydroxy L proline [extracellular space] ⇌ Trans 4 Hydroxy L proline [cytosol]

5. 5-Dehydro-D-gluconate transport (transport mechanism unknown - evidence from biolog data)
   5-Dehydro-D-gluconate [extracellular space] ⇌ 5-Dehydro-D-gluconate [cytosol]

6. Acetoacetate transport (transport mechanism unknown - evidence from biolog data)
   Acetoacetate [extracellular space] ⇌ Acetoacetate [cytosol]

7. N-Acetyl-D-glucosamine transport via PEP:Pyr PTS
   N-Acetyl-D-glucosamine [extracellular space] + Phosphoenolpyruvate [cytosol] → N-Acetyl-D-glucosamine 6-phosphate [cytosol] + Pyruvate [cytosol]
   Genes: k141_35_12 or k141_35_215 or (k141_35_12 and k141_35_215)

8. Galactose transport via PTS
   D-Galactose [extracellular space] + Phosphoenolpyruvate [cytosol] ⇌ D-Galactose 6-phosphate [cytosol] + Pyruvate [cytosol]
   Genes: k141_35_12

9. L-alanine transport via ABC system
   L-Alanine [extracellular space] + ATP [cytosol] + H2O [cytosol] → ADP [cytosol] + L-Alanine [cytosol] + H+ [cytosol] + Phosphate [cytosol]
   Genes: k141_30_126 or k141_30_127 or k141_30_348 or k141_8_2 or k141_8_3 or (k141_35_310 and k141_35_311 and k141_35_312 and k141_35_313)

10. Arbutin transport via PEPPyr PTS
   Arbutin [extracellular space] + Phosphoenolpyruvate [cytosol] → Arbutin 6-phosphate [cytosol] + Pyruvate [cytosol]
   Genes: k141_35_12 or (k141_35_12 and k141_35_215)

11. L-arabinose transport via ABC system, EC 3.6.3.17
   L-Arabinose [extracellular space] + ATP [cytosol] + H2O [cytosol] → ADP [cytosol] + L-Arabinose [cytosol] + H+ [cytosol] + Phosphate [cytosol]
   Genes: k141_14_21 and k141_33_103 and k141_8_7

12. L-arabinose transport via proton symport
   L-Arabinose [extracellular space] + H+ [extracellular space] → L-Arabinose [cytosol] + H+ [cytosol]
   Genes: k141_12_43 or k141_8_8

13. L-ascorbate transport via PEP:Pyr PTS
   L-Ascorbate [extracellular space] + Phosphoenolpyruvate [cytosol] → L-ascorbate-6-phosphate [cytosol] + Pyruvate [cytosol]
   Genes: k141_35_12 and k141_35_8

14. L-aspartate transport via ABC system, EC 3.6.3.21
   L-Aspartate [extracellular space] + ATP [cytosol] + H2O [cytosol] → ADP [cytosol] + L-Aspartate [cytosol] + H+ [cytosol] + Phosphate [cytosol]
   Genes: k141_30_126 or k141_30_127 or k141_30_348 or k141_8_2 or k141_8_3 or (k141_13_15 and k141_30_128) or (k141_30_126 and k141_30_127)

15. Beta Alanine transport in via proton symport
   Beta-Alanine [extracellular space] + H+ [extracellular space] → Beta-Alanine [cytosol] + H+ [cytosol]
   Genes: k141_33_89

16. Biotin ABC transporter
   ATP [cytosol] + Biotin [extracellular space] + H2O [cytosol] → ADP [cytosol] + Biotin [cytosol] + H+ [cytosol] + Phosphate [cytosol]
   Genes: k141_24_181 and k141_30_157

17. Calcium efflux  via ABC system, EC 3.6.3.8
   ATP [cytosol] + Calcium [cytosol] + H2O [cytosol] → ADP [cytosol] + Calcium [extracellular space] + H+ [cytosol] + Phosphate [cytosol]
   Genes: k141_10_3

18. Cadmium transport out via ABC system, EC 3.6.3.3, 3.6.3.46
   ATP [cytosol] + Cadmium [cytosol] + H2O [cytosol] → ADP [cytosol] + Cadmium [extracellular space] + H+ [cytosol] + Phosphate [cytosol]
   Genes: k141_14_79 or k141_28_67

19. Cellobiose transport via ATP transporter
   ATP [cytosol] + Cellobiose [extracellular space] + H2O [cytosol] → ADP [cytosol] + Cellobiose [cytosol] + H+ [cytosol] + Phosphate [cytosol]
   Genes: (k141_35_147 and k141_35_148) or (k141_35_146 and k141_35_147 and k141_35_150)

20. Choline transport via ABC system
   ATP [cytosol] + Choline [extracellular space] + H2O [cytosol] → ADP [cytosol] + Choline [cytosol] + H+ [cytosol] + Phosphate [cytosol]
   Genes: k141_15_141 or k141_24_25

21. COAt
   CoA [extracellular space] ⇌ CoA [cytosol]

22. L-cysteine transport via ABC system, EC 3.6.3.21
   ATP [cytosol] + L-Cysteine [extracellular space] + H2O [cytosol] → ADP [cytosol] + L-Cysteine [cytosol] + H+ [cytosol] + Phosphate [cytosol]
   Genes: k141_30_126 or k141_30_127 or k141_30_348 or k141_8_2 or k141_8_3 or (k141_30_126 and k141_8_3)

23. D-alanine transport via proton symport
   D-Alanine [extracellular space] + H+ [extracellular space] → D-Alanine [cytosol] + H+ [cytosol]
   Genes: k141_28_104 or k141_28_96

24. Dextrin transport in via proton symport
   Dextrin [extracellular space] + H+ [extracellular space] → Dextrin [cytosol] + H+ [cytosol]

25. Dipeptide transport via ABC system  ala asp
   Ala L asp L [extracellular space] + ATP [cytosol] + H2O [cytosol] → ADP [cytosol] + Ala L asp L [cytosol] + H+ [cytosol] + Phosphate [cytosol]
   Genes: k141_15_124 and k141_15_98 and k141_35_147

26. Dipeptide transport via ABC system  gly glu
   ATP [cytosol] + Gly glu L [extracellular space] + H2O [cytosol] → ADP [cytosol] + Gly glu L [cytosol] + H+ [cytosol] + Phosphate [cytosol]
   Genes: k141_15_124 and k141_15_98 and k141_35_147

27. Dipeptide transport via ABC system  met ala
   ATP [cytosol] + H2O [cytosol] + Met L ala L C8H16N2O3S [extracellular space] → ADP [cytosol] + H+ [cytosol] + Met L ala L C8H16N2O3S [cytosol] + Phosphate [cytosol]
   Genes: k141_15_124 and k141_15_98 and k141_35_147

28. Dipeptide transport via ABC system  gly asp
   ATP [cytosol] + Gly asp L [extracellular space] + H2O [cytosol] → ADP [cytosol] + Gly asp L [cytosol] + H+ [cytosol] + Phosphate [cytosol]
   Genes: k141_15_124 and k141_15_98 and k141_35_147

29. Dipeptide transport via ABC system  gly pro L
   ATP [cytosol] + Gly pro L C7H12N2O3 [extracellular space] + H2O [cytosol] → ADP [cytosol] + Gly pro L C7H12N2O3 [cytosol] + H+ [cytosol] + Phosphate [cytosol]
   Genes: k141_15_124 and k141_15_98 and k141_35_147

30. Dipeptide transport via ABC system  cgly
   ATP [cytosol] + Cys Gly [extracellular space] + H2O [cytosol] → ADP [cytosol] + Cys Gly [cytosol] + H+ [cytosol] + Phosphate [cytosol]
   Genes: k141_15_124 and k141_15_98 and k141_35_147

31. Dipeptide transport via ABC system  ala glu
   Ala L glu L [extracellular space] + ATP [cytosol] + H2O [cytosol] → ADP [cytosol] + Ala L glu L [cytosol] + H+ [cytosol] + Phosphate [cytosol]
   Genes: k141_15_124 and k141_15_98 and k141_35_147

32. Dipeptide transport via ABC system  gly asn
   ATP [cytosol] + Gly asn L [extracellular space] + H2O [cytosol] → ADP [cytosol] + Gly asn L [cytosol] + H+ [cytosol] + Phosphate [cytosol]
   Genes: k141_15_124 and k141_15_98 and k141_35_147

33. 5-Deoxy-D-ribose transport by diffusion
   5'-deoxyribose [cytosol] → 5'-deoxyribose [extracellular space]

34. D-serine transport via proton symport
   H+ [extracellular space] + D-Serine [extracellular space] → H+ [cytosol] + D-Serine [cytosol]
   Genes: k141_28_104 or k141_28_96

35. 1-deoxy-d-xyluose transport
   1-deoxy-D-xylulose [extracellular space] ⇌ 1-deoxy-D-xylulose [periplasm]

36. Iron (II) transport via ABC system
   ATP [cytosol] + Fe2+ [extracellular space] + H2O [cytosol] → ADP [cytosol] + Fe2+ [cytosol] + H+ [cytosol] + Phosphate [cytosol]
   Genes: k141_24_127 or k141_30_170 or k141_30_231

37. Iron (III) transport via ABC system, EC 3.6.3.30
   ATP [cytosol] + Iron (Fe3+) [extracellular space] + H2O [cytosol] → ADP [cytosol] + Iron (Fe3+) [cytosol] + H+ [cytosol] + Phosphate [cytosol]
   Genes: k141_15_141 or k141_30_325 or k141_33_19 or k141_35_35 or k141_35_60

38. Ferric iron uptake, plasma membrane
   Iron (Fe3+) [extracellular space] ⇌ Iron (Fe3+) [cytosol]
   Genes: k141_28_114

39. Iron  III  dicitrate transport via ABC system
   ATP [cytosol] + 2 Citrate [extracellular space] + Iron (Fe3+) [extracellular space] + H2O [cytosol] → ADP [cytosol] + 2 Citrate [cytosol] + Iron (Fe3+) [cytosol] + H+ [cytosol] + Phosphate [cytosol]
   Genes: k141_30_231

40. D-fructose transport via PEP:Pyr PTS
   D-Fructose [extracellular space] + Phosphoenolpyruvate [cytosol] → D-Fructose 1-phosphate [cytosol] + Pyruvate [cytosol]
   Genes: k141_35_12 or k141_35_8 or (k141_35_12 and k141_35_6)

41. Galactitol transport via PEP:Pyr PTS
   Galactitol [extracellular space] + Phosphoenolpyruvate [cytosol] → Galactitol 1-phosphate [cytosol] + Pyruvate [cytosol]
   Genes: k141_35_12

42. D-galactose transport via ABC system, EC 3.6.3.17
   ATP [cytosol] + D-Galactose [extracellular space] + H2O [cytosol] → ADP [cytosol] + D-Galactose [cytosol] + H+ [cytosol] + Phosphate [cytosol]
   Genes: k141_30_138 or (k141_16_27 and k141_16_28)

43. D galactose transport in via proton symport
   D-Galactose [extracellular space] + H+ [extracellular space] → D-Galactose [cytosol] + H+ [cytosol]
   Genes: k141_9_35

44. D-glucosamine transport via PEP:Pyr PTS
   D-Glucosamine [extracellular space] + Phosphoenolpyruvate [cytosol] → D-Glucosamine 6-phosphate [cytosol] + Pyruvate [cytosol]
   Genes: k141_35_12 or k141_35_215

45. D gluconate transport via proton symport
   D Gluconate [extracellular space] + H+ [extracellular space] → D Gluconate [cytosol] + H+ [cytosol]
   Genes: k141_35_44

46. D-gluconate transport via proton symport, reversible
   D-Gluconate [extracellular space] + H+ [extracellular space] → D-Gluconate [cytosol] + H+ [cytosol]
   Genes: k141_35_44

47. D-glucose transport via ABC system, EC 3.6.3.17
   ATP [cytosol] + D-Glucose [extracellular space] + H2O [cytosol] → ADP [cytosol] + D-Glucose [cytosol] + H+ [cytosol] + Phosphate [cytosol]
   Genes: (k141_14_21 and k141_8_7) or (k141_16_27 and k141_16_28) or (k141_13_23 and k141_25_15 and k141_28_144) or (k141_13_23 and k141_30_4 and k141_8_7 and k141_9_20)

48. D-glucose transport via PEP:Pyr PTS
   D-Glucose [extracellular space] + Phosphoenolpyruvate [cytosol] → D-Glucose 6-phosphate [cytosol] + Pyruvate [cytosol]
   Genes: k141_35_12 or k141_35_215 or (k141_35_12 and k141_35_215)

49. L-glutamine transport via ABC system, EC 3.6.3.21
   ATP [cytosol] + L-Glutamine [extracellular space] + H2O [cytosol] → ADP [cytosol] + L-Glutamine [cytosol] + H+ [cytosol] + Phosphate [cytosol]
   Genes: k141_30_126 or k141_30_127 or k141_30_348 or k141_30_46 or k141_8_2 or k141_8_3 or (k141_30_126 and k141_30_127) or (k141_30_129 and k141_30_46) or (k141_30_32 and k141_35_335 and k141_8_5) or (k141_13_15 and k141_30_128 and k141_30_129 and k141_30_32) or (k141_30_127 and k141_30_31 and k141_30_32 and k141_30_34)

50. Glucan transport via ATP transporter
   ATP [cytosol] + Beta-1,3/1,4-glucan (Barley, n=6, Glc beta1->3,4 Glc) [extracellular space] + H2O [cytosol] → ADP [cytosol] + Beta-1,3/1,4-glucan (Barley, n=6, Glc beta1->3,4 Glc) [cytosol] + H+ [cytosol] + Phosphate [cytosol]
   Genes: k141_30_260 and k141_35_146 and k141_35_147

51. Glucan transport via ATP transporter
   ATP [cytosol] + Beta-1,3/1,4-glucan (Barley, n=4, Glc beta1->3,4 Glc) [extracellular space] + H2O [cytosol] → ADP [cytosol] + Beta-1,3/1,4-glucan (Barley, n=4, Glc beta1->3,4 Glc) [cytosol] + H+ [cytosol] + Phosphate [cytosol]
   Genes: k141_30_260 and k141_35_146 and k141_35_147

52. L-glutamate transport via ABC system, EC 3.6.3.21
   ATP [cytosol] + L-Glutamate [extracellular space] + H2O [cytosol] → ADP [cytosol] + L-Glutamate [cytosol] + H+ [cytosol] + Phosphate [cytosol]
   Genes: k141_30_126 or k141_30_127 or k141_30_348 or k141_8_2 or k141_8_3 or (k141_13_15 and k141_30_128) or (k141_30_126 and k141_30_127)

53. Glycine betaine transport via ABC system
   ATP [cytosol] + Glycine betaine [extracellular space] + H2O [cytosol] → ADP [cytosol] + Glycine betaine [cytosol] + H+ [cytosol] + Phosphate [cytosol]
   Genes: k141_15_141 or k141_24_175 or k141_24_25 or (k141_15_193 and k141_15_194) or (k141_15_193 and k141_24_175)

54. Sn-Glycerol 3-phosphate transport via ABC system, EC 3.6.3.20
   ATP [cytosol] + Glycerol 3-phosphate [extracellular space] + H2O [cytosol] → ADP [cytosol] + Glycerol 3-phosphate [cytosol] + H+ [cytosol] + Phosphate [cytosol]
   Genes: (k141_13_23 and k141_28_145 and k141_35_298) or (k141_16_35 and k141_28_142 and k141_28_145)

55. Glycine transport via ABC system
   ATP [cytosol] + Glycine [periplasm] + H2O [cytosol] → ADP [cytosol] + Glycine [cytosol] + H+ [cytosol] + Phosphate [cytosol]
   Genes: (k141_30_128 and k141_30_32 and k141_35_334) or (k141_35_310 and k141_35_311 and k141_35_312 and k141_35_313)

56. Glutathione transport
   ATP [cytosol] + Reduced glutathione [extracellular space] + H2O [cytosol] → ADP [cytosol] + Reduced glutathione [cytosol] + H+ [cytosol] + Phosphate [cytosol]
   Genes: k141_15_98 or (k141_15_126 and k141_15_98) or (k141_15_127 and k141_15_98) or (k141_30_126 and k141_30_127) or (k141_30_126 and k141_8_3) or (k141_15_126 and k141_15_127 and k141_15_98)

57. H2s transport (diffusion)
   Hydrogen sulfide [cytosol] ⇌ Hydrogen sulfide [extracellular space]
   Genes: none (spontaneous)

58. L-histidine transport via ABC system, EC 3.6.3.21
   ATP [cytosol] + H2O [cytosol] + L-Histidine [extracellular space] → ADP [cytosol] + H+ [cytosol] + L-Histidine [cytosol] + Phosphate [cytosol]
   Genes: k141_30_126 or k141_30_127 or k141_30_131 or k141_30_348 or k141_35_335 or k141_8_2 or k141_8_3

59. L histidine reversible transport via proton symport
   H+ [extracellular space] + L-Histidine [extracellular space] → H+ [cytosol] + L-Histidine [cytosol]
   Genes: k141_33_89

60. Hydroxymethl pyrimidine phosphate ABC transport
   4-Amino-5-hydroxymethyl-2-methylpyrimidine [extracellular space] + ATP [cytosol] + H2O [cytosol] → 4-Amino-5-hydroxymethyl-2-methylpyrimidine [cytosol] + ADP [cytosol] + H+ [cytosol] + Phosphate [cytosol]
   Genes: k141_24_168 and k141_24_169

61. Hydroquinone transport inout via proton symport
   H+ [extracellular space] + Hydroquinone [extracellular space] ⇌ H+ [cytosol] + Hydroquinone [cytosol]

62. L-isoleucine transport via ABC system
   ATP [cytosol] + H2O [cytosol] + L-Isoleucine [extracellular space] → ADP [cytosol] + H+ [cytosol] + L-Isoleucine [cytosol] + Phosphate [cytosol]
   Genes: k141_30_126 or k141_30_127 or k141_30_348 or k141_8_2 or k141_8_3 or (k141_35_310 and k141_35_311 and k141_35_312 and k141_35_313)

63. L isoleucine reversible transport via proton symport
   H+ [extracellular space] + L-Isoleucine [extracellular space] → H+ [cytosol] + L-Isoleucine [cytosol]
   Genes: k141_30_195 or (k141_30_195 and k141_30_196)

64. Myo-Inositol transport (transport mechanism unknown - evidence from biolog data)
   Myo-Inositol [extracellular space] ⇌ Myo-Inositol [cytosol]

65. Inositol transport in via ABC transport
   ATP [cytosol] + H2O [cytosol] + Myo-Inositol [extracellular space] → ADP [cytosol] + H+ [cytosol] + Myo-Inositol [cytosol] + Phosphate [cytosol]
   Genes: k141_13_23 and k141_16_28 and k141_9_19

66. Inositol transport in via proton symport
   H+ [extracellular space] + Myo-Inositol [extracellular space] → H+ [cytosol] + Myo-Inositol [cytosol]
   Genes: k141_15_117

67. Lactose transport via ABC system (import)
   ATP [cytosol] + H2O [cytosol] + Lactose [extracellular space] → ADP [cytosol] + H+ [cytosol] + Lactose [cytosol] + Phosphate [cytosol]
   Genes: (k141_14_21 and k141_14_22) or (k141_14_21 and k141_8_7) or (k141_35_146 and k141_35_150)

68. Cysteate transport via ABC system
   L-Cysteate [extracellular space] + ATP [cytosol] + H2O [cytosol] → L-Cysteate [cytosol] + ADP [cytosol] + H+ [cytosol] + Phosphate [cytosol]
   Genes: k141_35_271

69. L-leucine transport via ABC system
   ATP [cytosol] + H2O [cytosol] + L-Leucine [extracellular space] → ADP [cytosol] + H+ [cytosol] + L-Leucine [cytosol] + Phosphate [cytosol]
   Genes: k141_30_126 or k141_30_127 or k141_30_348 or k141_8_2 or k141_8_3 or (k141_35_310 and k141_35_311 and k141_35_312 and k141_35_313)

70. L-leucine transport in via sodium symport
   L-Leucine [periplasm] + Sodium [periplasm] ⇌ L-Leucine [cytosol] + Sodium [cytosol]

71. L leucine reversible transport via proton symport
   H+ [extracellular space] + L-Leucine [extracellular space] → H+ [cytosol] + L-Leucine [cytosol]
   Genes: k141_30_195 or k141_30_22 or (k141_30_195 and k141_30_196)

72. Lipoate transport via proton symport
   H+ [extracellular space] + Lipoate [extracellular space] → H+ [cytosol] + Lipoate [cytosol]
   Genes: k141_14_50

73. Laminoribiose transport via ABC-transporter
   ATP [cytosol] + H2O [cytosol] + Laminaribiose [extracellular space] → ADP [cytosol] + H+ [cytosol] + Laminaribiose [cytosol] + Phosphate [cytosol]
   Genes: (k141_16_27 and k141_16_28) or (k141_35_146 and k141_35_147 and k141_35_150)

74. MALTHPabc
   ATP [cytosol] + H2O [cytosol] + Maltoheptaose [extracellular space] → ADP [cytosol] + H+ [cytosol] + Maltoheptaose [cytosol] + Phosphate [cytosol]
   Genes: k141_13_23 and k141_25_15 and k141_28_144

75. Maltohexaose transport via ABC system
   ATP [cytosol] + H2O [cytosol] + Maltohexaose [extracellular space] → ADP [cytosol] + H+ [cytosol] + Maltohexaose [cytosol] + Phosphate [cytosol]
   Genes: k141_13_23 and k141_16_27 and k141_16_28

76. Maltotriose transport via ABC system, EC 3.6.3
   ATP [cytosol] + H2O [cytosol] + Maltotriose [extracellular space] → ADP [cytosol] + H+ [cytosol] + Maltotriose [cytosol] + Phosphate [cytosol]
   Genes: k141_16_27 or (k141_16_27 and k141_16_28) or (k141_13_23 and k141_16_27 and k141_16_28)

77. Maltose transport via ABC system, EC 3.6.3.19
   ATP [cytosol] + H2O [cytosol] + Maltose [extracellular space] → ADP [cytosol] + H+ [cytosol] + Maltose [cytosol] + Phosphate [cytosol]
   Genes: k141_13_23 or k141_16_27 or (k141_14_21 and k141_8_7) or (k141_16_27 and k141_16_28) or (k141_26_7 and k141_28_87) or (k141_13_23 and k141_25_15 and k141_28_144) or (k141_13_23 and k141_30_4 and k141_8_7 and k141_9_20)

78. Maltose transport via PEP:Pyr PTS
   Maltose [extracellular space] + Phosphoenolpyruvate [cytosol] → Maltose 6'-phosphate [cytosol] + Pyruvate [cytosol]
   Genes: k141_35_12 or k141_35_215 or (k141_35_12 and k141_35_215)

79. D-Malate transport (transport mechanism unknown - evidence from biolog data)
   D-Malate [extracellular space] ⇌ D-Malate [cytosol]

80. Mannobiose transport via ABC transporter
   ATP [cytosol] + H2O [cytosol] + Mannobiose (beta-1,4) [extracellular space] → ADP [cytosol] + H+ [cytosol] + Mannobiose (beta-1,4) [cytosol] + Phosphate [cytosol]
   Genes: (k141_35_147 and k141_35_148) or (k141_15_124 and k141_35_147 and k141_35_148)

81. Mannotriose transport via ABC transporter
   ATP [cytosol] + H2O [cytosol] + Mannotriose (beta-1,4) [extracellular space] → ADP [cytosol] + H+ [cytosol] + Mannotriose (beta-1,4) [cytosol] + Phosphate [cytosol]
   Genes: k141_35_147 and k141_35_148

82. D-mannose transport via PEP:Pyr PTS
   D-Mannose [extracellular space] + Phosphoenolpyruvate [cytosol] → D-Mannose 6-phosphate [cytosol] + Pyruvate [cytosol]
   Genes: k141_35_12 or (k141_35_12 and k141_35_215)

83. Melibiose transport (transport mechanism unknown - evidence from biolog data)
   Melibiose [extracellular space] ⇌ Melibiose [cytosol]

84. Melibiose transport via ABC system (import)
   ATP [cytosol] + H2O [cytosol] + Melibiose [extracellular space] → ADP [cytosol] + H+ [cytosol] + Melibiose [cytosol] + Phosphate [cytosol]
   Genes: k141_16_27 and k141_16_28

85. D-methionine transport via ABC system
   ATP [cytosol] + H2O [cytosol] + D-Methionine [extracellular space] → ADP [cytosol] + H+ [cytosol] + D-Methionine [cytosol] + Phosphate [cytosol]
   Genes: (k141_15_193 and k141_15_195 and k141_30_37) or (k141_15_193 and k141_30_36 and k141_30_37) or (k141_15_195 and k141_30_37 and k141_30_38) or (k141_35_334 and k141_8_2 and k141_8_3 and k141_8_5)

86. L-Methionine S-oxide transport via ABC system
   ATP [cytosol] + H2O [cytosol] + L-Methionine Sulfoxide [extracellular space] → ADP [cytosol] + H+ [cytosol] + L-Methionine Sulfoxide [cytosol] + Phosphate [cytosol]
   Genes: k141_15_195 and k141_30_38

87. L-Methionine R-oxide transport via ABC system
   ATP [cytosol] + H2O [cytosol] + L-methionine-R-sulfoxide [extracellular space] → ADP [cytosol] + H+ [cytosol] + L-methionine-R-sulfoxide [cytosol] + Phosphate [cytosol]
   Genes: k141_15_195 and k141_30_38

88. L methionine R oxide transport via ABC system
   ATP [cytosol] + H2O [cytosol] + L methionine R oxide [extracellular space] → ADP [cytosol] + H+ [cytosol] + L methionine R oxide [cytosol] + Phosphate [cytosol]
   Genes: (k141_15_193 and k141_15_195 and k141_30_37) or (k141_35_334 and k141_8_2 and k141_8_3 and k141_8_5)

89. L methionine S oxide transport via ABC system
   ATP [cytosol] + H2O [cytosol] + L Methionine S oxide [extracellular space] → ADP [cytosol] + H+ [cytosol] + L Methionine S oxide [cytosol] + Phosphate [cytosol]
   Genes: (k141_15_193 and k141_15_195 and k141_30_37) or (k141_35_334 and k141_8_2 and k141_8_3 and k141_8_5)

90. L-methionine transport via ABC system
   ATP [cytosol] + H2O [cytosol] + L-Methionine [extracellular space] → ADP [cytosol] + H+ [cytosol] + L-Methionine [cytosol] + Phosphate [cytosol]
   Genes: k141_30_126 or k141_30_127 or k141_30_348 or k141_8_2 or k141_8_3 or (k141_15_193 and k141_15_195) or (k141_15_193 and k141_30_36) or (k141_15_193 and k141_15_195 and k141_30_37) or (k141_15_193 and k141_30_36 and k141_30_37) or (k141_15_195 and k141_30_37 and k141_30_38) or (k141_35_334 and k141_8_2 and k141_8_3 and k141_8_5)

91. D-Mannitol 1-phosphate transport (transport mechanism unknown - evidence from biolog data)
   D-Mannitol 1-phosphate [extracellular space] ⇌ D-Mannitol 1-phosphate [cytosol]

92. Mannitol transport via PEP:Pyr PTS
   D-Mannitol [extracellular space] + Phosphoenolpyruvate [cytosol] → D-Mannitol 1-phosphate [cytosol] + Pyruvate [cytosol]
   Genes: k141_35_12

93. Methanesulfonate transport via ABC system
   ATP [cytosol] + H2O [cytosol] + Methanesulfonate [extracellular space] → ADP [cytosol] + H+ [cytosol] + Methanesulfonate [cytosol] + Phosphate [cytosol]
   Genes: k141_35_271

94. Sodium proton antiporter (H:NA is 2)
   2 H+ [extracellular space] + Sodium [cytosol] → 2 H+ [cytosol] + Sodium [extracellular space]
   Genes: k141_28_98 or (k141_28_98 and k141_30_173)

95. L phenylalanine reversible transport via proton symport
   H+ [extracellular space] + L-Phenylalanine [extracellular space] → H+ [cytosol] + L-Phenylalanine [cytosol]
   Genes: k141_28_104 or (k141_28_96 and k141_35_142)

96. Phosphate transport via ABC system, EC 3.6.3.27
   ATP [cytosol] + H2O [cytosol] + Phosphate [extracellular space] → ADP [cytosol] + H+ [cytosol] + 2 Phosphate [cytosol]
   Genes: k141_35_124 or k141_35_125 or k141_35_126 or (k141_35_124 and k141_35_126) or (k141_35_125 and k141_35_126) or (k141_35_123 and k141_35_125 and k141_35_126) or (k141_35_124 and k141_35_125 and k141_35_126) or (k141_35_123 and k141_35_124 and k141_35_125 and k141_35_126)

97. Propanoyl phosphate transport (transport mechanism unknown - evidence from biolog data)
   Propanoyl phosphate [extracellular space] ⇌ Propanoyl phosphate [cytosol]

98. Diphosphate transport in via ABC system
   ATP [cytosol] + H2O [cytosol] + Diphosphate [extracellular space] → ADP [cytosol] + H+ [cytosol] + Phosphate [cytosol] + Diphosphate [cytosol]
   Genes: k141_35_126

99. Tripeptide Opp3 transport
   ATP [cytosol] + H2O [cytosol] + Proline-histidine-glutamine tripeptide [extracellular space] → ADP [cytosol] + H+ [cytosol] + Phosphate [cytosol] + Proline-histidine-glutamine tripeptide [cytosol]
   Genes: k141_15_127 and k141_15_128 and k141_30_15 and k141_35_147

100. L-proline transport via ABC system
   ATP [cytosol] + H2O [cytosol] + L-Proline [extracellular space] → ADP [cytosol] + H+ [cytosol] + Phosphate [cytosol] + L-Proline [cytosol]
   Genes: k141_15_26 or k141_30_126 or k141_30_127 or k141_30_348 or k141_8_2 or k141_8_3 or (k141_15_193 and k141_15_194) or (k141_15_193 and k141_24_175)

101. Putrescine transport via ABC system, EC 3.6.3.31
   ATP [cytosol] + H2O [cytosol] + Putrescine [extracellular space] → ADP [cytosol] + H+ [cytosol] + Phosphate [cytosol] + Putrescine [cytosol]
   Genes: k141_35_328 or k141_35_35 or (k141_13_8 and k141_35_299) or (k141_28_145 and k141_35_328) or (k141_33_19 and k141_8_8)

102. Agmatine/putrescine antiporter (periplasm)
   Agmatine [periplasm] + Putrescine [cytosol] ⇌ Agmatine [cytosol] + Putrescine [periplasm]
   Genes: k141_28_96

103. Riboflavin transport in via proton symport
   H+ [extracellular space] + Riboflavin C17H20N4O6 [extracellular space] → H+ [cytosol] + Riboflavin C17H20N4O6 [cytosol]
   Genes: k141_24_181 and k141_30_157

104. L-Rhamnose transport (transport mechanism unknown - evidence from biolog data)
   L-Rhamnose [extracellular space] ⇌ L-Rhamnose [cytosol]

105. L-rhamnose transport (ATP-dependent)
   ATP [cytosol] + H2O [cytosol] + L-Rhamnose [extracellular space] → ADP [cytosol] + H+ [cytosol] + Phosphate [cytosol] + L-Rhamnose [cytosol]
   Genes: k141_15_127 and k141_15_128 and k141_15_6 and k141_15_98

106. Tripeptide transport
   ATP [cytosol] + H2O [cytosol] + Serine-glutamine-glycine tripeptide [extracellular space] → ADP [cytosol] + H+ [cytosol] + Phosphate [cytosol] + Serine-glutamine-glycine tripeptide [cytosol]
   Genes: k141_15_127 and k141_15_128 and k141_30_15 and k141_35_147

107. L-serine transport via ABC system (periplasm)
   ATP [cytosol] + H2O [cytosol] + L-Serine [periplasm] → ADP [cytosol] + H+ [cytosol] + Phosphate [cytosol] + L-Serine [cytosol]
   Genes: k141_35_310 and k141_35_311 and k141_35_312 and k141_35_313

108. L serine reversible transport via proton symport
   H+ [extracellular space] + L-Serine [extracellular space] → H+ [cytosol] + L-Serine [cytosol]
   Genes: k141_28_104 or k141_28_96

109. SKMt2
   H+ [extracellular space] + Shikimate [extracellular space] → H+ [cytosol] + Shikimate [cytosol]
   Genes: k141_28_89

110. Siderophore Mediated Iron Acquisition: Staphyloferrin A transport via ABC
   ATP [cytosol] + H2O [cytosol] + Iron bound extracellular staphyloferrin B [extracellular space] → ADP [cytosol] + Fe2+ [cytosol] + H+ [cytosol] + Phosphate [cytosol] + Staphyloferrin B [cytosol]
   Genes: k141_30_231

111. STFRNBt
   Staphyloferrin B [cytosol] → Staphyloferrin B [extracellular space]

112. Siderophore Mediated Iron Acquisition: Staphyloferrin B transport via ABC
   ATP [cytosol] + H2O [cytosol] + Iron bound extracellular staphyloferrin A [extracellular space] → ADP [cytosol] + Fe2+ [cytosol] + H+ [cytosol] + Phosphate [cytosol] + Staphyloferrin A [cytosol]
   Genes: k141_30_231

113. Siderophore Mediated Iron Acquisition: Staphyloferrin A export
   ATP [cytosol] + H2O [cytosol] + Staphyloferrin A [cytosol] → ADP [cytosol] + H+ [cytosol] + Phosphate [cytosol] + Staphyloferrin A [extracellular space]
   Genes: k141_30_231

114. Spermidine transport via ABC system, EC 3.6.3.31
   ATP [cytosol] + H2O [cytosol] + Spermidine [extracellular space] → ADP [cytosol] + H+ [cytosol] + Phosphate [cytosol] + Spermidine [cytosol]
   Genes: k141_28_145 or k141_35_328 or k141_35_35 or (k141_13_8 and k141_35_299) or (k141_33_19 and k141_8_8)

115. Sucrose ABC transporter (periplasm)
   ATP [cytosol] + H2O [cytosol] + Sucrose [periplasm] → ADP [cytosol] + H+ [cytosol] + Phosphate [cytosol] + Sucrose [cytosol]
   Genes: k141_13_23 and k141_14_21 and k141_28_145

116. Sucrose transport via PEP:Pyr PTS
   Phosphoenolpyruvate [cytosol] + Sucrose [extracellular space] → Pyruvate [cytosol] + Sucrose 6-phosphate [cytosol]
   Genes: k141_35_12 or k141_35_215 or (k141_35_12 and k141_35_215)

117. Sulfate transport via ABC system, EC 3.6.3.25
   ATP [cytosol] + H2O [cytosol] + Sulfate [extracellular space] → ADP [cytosol] + H+ [cytosol] + Phosphate [cytosol] + Sulfate [cytosol]
   Genes: k141_12_13 or k141_35_35

118. Sulfur diffusion
   Sulfur [extracellular space] ⇌ Sulfur [cytosol]
   Genes: none (spontaneous)

119. Tartrate/succinate antiporter
   Succinate [cytosol] + L-tartrate [extracellular space] ⇌ Succinate [extracellular space] + L-tartrate [cytosol]

120. Taurine transport via ABC system, EC 3.6.3.36
   ATP [cytosol] + H2O [cytosol] + Taurine [extracellular space] → ADP [cytosol] + H+ [cytosol] + Phosphate [cytosol] + Taurine [cytosol]
   Genes: k141_24_168 or k141_24_25 or k141_35_271

121. Thiamine transport via ABC system
   ATP [cytosol] + H2O [cytosol] + Thiamin [extracellular space] → ADP [cytosol] + H+ [cytosol] + Phosphate [cytosol] + Thiamin [cytosol]
   Genes: k141_24_168 and k141_24_169

122. L threonine reversible transport via proton symport
   H+ [extracellular space] + L-Threonine [extracellular space] → H+ [cytosol] + L-Threonine [cytosol]
   Genes: k141_28_104

123. Trehalose  transport via ABC system
   ATP [cytosol] + H2O [cytosol] + Trehalose [extracellular space] → ADP [cytosol] + H+ [cytosol] + Phosphate [cytosol] + Trehalose [cytosol]
   Genes: k141_16_27 or (k141_13_23 and k141_25_15 and k141_28_144)

124. Trehalose transport via PEP:Pyr PTS, EC 2.7.1.69
   Phosphoenolpyruvate [cytosol] + Trehalose [extracellular space] → Pyruvate [cytosol] + Alpha,alpha'-Trehalose 6-phosphate [cytosol]
   Genes: k141_35_12 or (k141_35_12 and k141_35_215)

125. L tryptophan reversible transport via proton symport
   H+ [extracellular space] + L-Tryptophan [extracellular space] → H+ [cytosol] + L-Tryptophan [cytosol]
   Genes: k141_28_104 or k141_28_96

126. Thiosulfate transport via ABC system, EC 3.6.3.25
   ATP [cytosol] + H2O [cytosol] + Thiosulfate [extracellular space] → ADP [cytosol] + H+ [cytosol] + Phosphate [cytosol] + Thiosulfate [cytosol]
   Genes: k141_12_13

127. Trithionate transport
   Trithionate [extracellular space] → Trithionate [periplasm]

128. L tyrosine reversible transport via proton symport
   H+ [extracellular space] + L-Tyrosine [extracellular space] → H+ [cytosol] + L-Tyrosine [cytosol]
   Genes: k141_28_104 or k141_28_96

129. Urate permease
   H+ [extracellular space] + Urate [extracellular space] → H+ [cytosol] + Urate [cytosol]
   Genes: k141_30_255 or k141_30_320

130. Uracil transport in via proton symport
   H+ [extracellular space] + Uracil [extracellular space] → H+ [cytosol] + Uracil [cytosol]
   Genes: k141_30_180 or k141_30_320

131. L-valine transport via ABC system
   ATP [cytosol] + H2O [cytosol] + L-Valine [extracellular space] → ADP [cytosol] + H+ [cytosol] + Phosphate [cytosol] + L-Valine [cytosol]
   Genes: k141_30_126 or k141_30_127 or k141_30_348 or k141_8_2 or k141_8_3 or (k141_35_310 and k141_35_311 and k141_35_312 and k141_35_313)

132. L valine reversible transport via proton symport
   H+ [extracellular space] + L-Valine [extracellular space] → H+ [cytosol] + L-Valine [cytosol]
   Genes: k141_30_195 or k141_30_22 or (k141_30_195 and k141_30_196)

133. Xanthine transport in via proton symport
   H+ [extracellular space] + Xanthine [extracellular space] → H+ [cytosol] + Xanthine [cytosol]
   Genes: k141_30_255

134. Xylotriose ABC transport
   ATP [cytosol] + H2O [cytosol] + Xylotriose [extracellular space] → ADP [cytosol] + H+ [cytosol] + Phosphate [cytosol] + Xylotriose [cytosol]
   Genes: k141_35_146 and k141_35_147 and k141_35_149 and k141_35_150

135. Oligo-xylan ABC transport
   ATP [cytosol] + H2O [cytosol] + Xylan (4 backbone units, 1 glcur side chain) [extracellular space] → ADP [cytosol] + H+ [cytosol] + Phosphate [cytosol] + Xylan (4 backbone units, 1 glcur side chain) [cytosol]
   Genes: (k141_15_127 and k141_15_128 and k141_15_98 and k141_30_11) or (k141_35_146 and k141_35_147 and k141_35_149 and k141_35_150)

136. Xylobiose ABC transport
   ATP [cytosol] + H2O [cytosol] + Xylobiose [extracellular space] → ADP [cytosol] + H+ [cytosol] + Phosphate [cytosol] + Xylobiose [cytosol]
   Genes: k141_35_146 and k141_35_147 and k141_35_149 and k141_35_150

137. D-xylose transport via ABC system
   ATP [cytosol] + H2O [cytosol] + D-Xylose [extracellular space] → ADP [cytosol] + H+ [cytosol] + Phosphate [cytosol] + D-Xylose [cytosol]
   Genes: k141_30_139 or (k141_15_127 and k141_15_128 and k141_15_98 and k141_30_11) or (k141_35_146 and k141_35_147 and k141_35_149 and k141_35_150)

138. D-xylose transport in via proton symport
   H+ [extracellular space] + D-Xylose [extracellular space] → H+ [cytosol] + D-Xylose [cytosol]
   Genes: k141_8_8

139. Facilitated diffusion
   Folate [extracellular space] → Folate [cytosol]
   Genes: k141_24_181 and k141_30_157

140. Acetoin transport via ABC system
   R Acetoin [extracellular space] + ATP [cytosol] + H2O [cytosol] → R Acetoin [cytosol] + ADP [cytosol] + H+ [cytosol] + Phosphate [cytosol]
   Genes: k141_30_160 or (k141_24_127 and k141_30_46 and k141_30_48)

141. Acetoin efflux  via ABC system
   R Acetoin [cytosol] + ATP [cytosol] + H2O [cytosol] → R Acetoin [extracellular space] + ADP [cytosol] + H+ [cytosol] + Phosphate [cytosol]
   Genes: k141_24_127 and k141_30_46 and k141_30_48

142. Cadminum transport out via antiport
   Cadmium [cytosol] + H+ [extracellular space] + Potassium [extracellular space] → Cadmium [extracellular space] + H+ [cytosol] + Potassium [cytosol]
   Genes: k141_15_73

143. Potassium transport via uniport (facilitated diffusion)
   Potassium [extracellular space] ⇌ Potassium [cytosol]
   Genes: k141_24_133

144. Ammonium transport out via K+ antiport
   Potassium [cytosol] + Ammonium [extracellular space] → Potassium [extracellular space] + Ammonium [cytosol]
   Genes: k141_28_133

145. Zinc transport out via antiport
   H+ [extracellular space] + Potassium [extracellular space] + Zinc [cytosol] → H+ [cytosol] + Potassium [cytosol] + Zinc [extracellular space]
   Genes: k141_15_73

146. Zinc transport via ABC system, EC 3.6.3.5
   ATP [cytosol] + H2O [cytosol] + Zinc [extracellular space] → ADP [cytosol] + H+ [cytosol] + Phosphate [cytosol] + Zinc [cytosol]
   Genes: k141_28_67 or k141_30_231 or k141_30_325 or k141_33_19 or (k141_30_230 and k141_30_231) or (k141_30_11 and k141_30_12 and k141_30_14)

147. Cobalt (Co+2) transport via diffusion (extracellular to cytoplasm)
   Co2+ [cytosol] ⇌ Co2+ [extracellular space]
   Genes: k141_30_367

148. Cobalt transport via ABC system
   ATP [cytosol] + Co2+ [extracellular space] + H2O [cytosol] → ADP [cytosol] + Co2+ [cytosol] + H+ [cytosol] + Phosphate [cytosol]
   Genes: k141_24_181 or k141_30_157 or (k141_24_181 and k141_30_157) or (k141_30_11 and k141_30_12 and k141_30_14)

149. Copper transport via ABC system, EC 3.6.3.4
   ATP [cytosol] + Copper [extracellular space] + H2O [cytosol] → ADP [cytosol] + Copper [cytosol] + H+ [cytosol] + Phosphate [cytosol]
   Genes: k141_14_79

150. Copper export via ATPase, EC 3.6.3.4
   ATP [cytosol] + Copper [cytosol] + H2O [cytosol] → ADP [cytosol] + Copper [extracellular space] + H+ [cytosol] + Phosphate [cytosol]
   Genes: k141_14_79

151. Magnesium transport via ABC system, EC 3.6.3.2
   ATP [cytosol] + H2O [cytosol] + Magnesium [extracellular space] → ADP [cytosol] + H+ [cytosol] + Magnesium [cytosol] + Phosphate [cytosol]
   Genes: k141_15_134 or k141_30_367

152. Magnesium transport in/out via permease (no H+)
   Magnesium [cytosol] ⇌ Magnesium [extracellular space]
   Genes: k141_30_367

153. Manganese transport via ABC system, EC 3.6.3.35
   ATP [cytosol] + H2O [cytosol] + Manganese [extracellular space] → ADP [cytosol] + H+ [cytosol] + Manganese [cytosol] + Phosphate [cytosol]
   Genes: k141_24_33 or k141_30_230 or k141_33_19 or (k141_30_231 and k141_30_232)

154. T0034b, EC 3.6.3.35
   ATP [cytosol] + H2O [cytosol] + Manganese [cytosol] → ADP [cytosol] + H+ [cytosol] + Manganese [extracellular space] + Phosphate [cytosol]
   Genes: k141_30_230

155. Manganese transport in via proton symport
   H+ [extracellular space] + Manganese [extracellular space] → H+ [cytosol] + Manganese [cytosol]
   Genes: k141_25_4

156. Mn2t
   2 H+ [extracellular space] + Manganese [cytosol] → 2 H+ [cytosol] + Manganese [extracellular space]
   Genes: k141_25_4

157. Molybdate transport via ABC system, EC 3.6.3.29
   ATP [cytosol] + H2O [cytosol] + Molybdate [extracellular space] → ADP [cytosol] + H+ [cytosol] + Molybdate [cytosol] + Phosphate [cytosol]
   Genes: k141_14_22 or k141_8_8 or k141_9_3 or (k141_35_299 and k141_35_82)

158. T06232b, EC 3.6.3.29
   ATP [cytosol] + H2O [cytosol] + Molybdate [cytosol] → ADP [cytosol] + H+ [cytosol] + Molybdate [extracellular space] + Phosphate [cytosol]
   Genes: k141_35_299 and k141_35_82

159. Nickel transport via ABC system, EC 3.6.3.24
   ATP [cytosol] + H2O [cytosol] + Nickel [extracellular space] → ADP [cytosol] + H+ [cytosol] + Nickel [cytosol] + Phosphate [cytosol]
   Genes: k141_15_96 or k141_30_37 or (k141_15_126 and k141_15_127 and k141_30_11) or (k141_30_11 and k141_30_12 and k141_30_14)

160. Nickel transport in/out via permease(noH+)
   Nickel [cytosol] ⇌ Nickel [extracellular space]

161. D-ribose transport via ABC system, EC 3.6.3.17
   ATP [cytosol] + H2O [cytosol] + D-Ribose [extracellular space] → ADP [cytosol] + H+ [cytosol] + Phosphate [cytosol] + D-Ribose [cytosol]
   Genes: (k141_14_21 and k141_8_7) or (k141_30_139 and k141_30_140) or (k141_30_139 and k141_30_141) or (k141_13_23 and k141_25_15 and k141_28_144) or (k141_30_138 and k141_30_139 and k141_30_140) or (k141_30_138 and k141_30_139 and k141_30_141) or (k141_13_23 and k141_30_4 and k141_8_7 and k141_9_20)

162. D ribose transport out via ABC system
   ATP [cytosol] + H2O [cytosol] + D-Ribose [cytosol] → ADP [cytosol] + H+ [cytosol] + Phosphate [cytosol] + D-Ribose [extracellular space]
   Genes: k141_30_138 and k141_30_139 and k141_30_141

Subsystem: Transport